Methionine Metabolism in an organism or community that the file does not name
Subsystem of NT5013 (franciscozorrilla/melanie_screen_GEMs), a genome-scale metabolic model of an organism or community that the file does not name. It holds 21 reactions and 12 genes.
The model file names no subsystems; reactions are grouped by the subsystem or pathway that their identifiers have in BiGG, VMH, KEGG or MetaCyc, so a group may be only a fragment of its pathway.

reaction | equation | compartment | EC | gene rule | PMID
Homoserine O trans acetylase | Acetyl-CoA + L-Homoserine <-> Coenzyme A + O Acetyl L homoserine | cytosol | 2.3.1.31 | NZ_CABKNR010000011_1_222 or NZ_CABKNR010000012_1_19 | -
O acetylhomoserine  thiol  lyase | Hydrogen sulfide + O Acetyl L homoserine -> Acetate + H+ + L-Homocysteine | cytosol | 2.5.1.49 | NZ_CABKNR010000012_1_19 or NZ_CABKNR010000016_1_244 or NZ_CABKNR010000016_1_325 | -
Methionine synthase | 5-Methyltetrahydrofolate + L-Homocysteine -> H+ + L-Methionine + 5,6,7,8-Tetrahydrofolate | cytosol | 2.1.1.13 | NZ_CABKNR010000011_1_785 or NZ_CABKNR010000015_1_165 | -
Methionine adenosyltransferase | ATP + H2O + L-Methionine -> S-Adenosyl-L-methionine + Phosphate + Diphosphate | cytosol | 2.5.1.6 | NZ_CABKNR010000014_1_105 | -
Cytosine 5 methyltransferase | S-Adenosyl-L-methionine + Cytosine <-> S-Adenosyl-L-homocysteine + H+ + 5-Methylcytosine | cytosol | 2.1.1.37 | - | -
S-adenosylhomocysteine nucleosidase | S-Adenosyl-L-homocysteine + H2O -> Adenine + S-Ribosyl-L-homocysteine | cytosol | 3.2.2.9 | NZ_CABKNR010000010_1_28 | -
S-ribosylhomocysteine cleavage enzyme | S-Ribosyl-L-homocysteine -> 4,5-dihydroxy-2,3-pentanedione + L-Homocysteine | cytosol | 4.4.1.21 | NZ_CABKNR010000011_1_1 | -
4,5-dihydroxy-2,3-pentanedione cyclization (spontaneous) | 4,5-dihydroxy-2,3-pentanedione -> H2O + 4-hydroxy-5-methyl-3(2H)-furanone | cytosol | - | none (spontaneous) | -
METS | 5-Methyltetrahydrofolate + L-Homocysteine -> L-Methionine + 5,6,7,8-Tetrahydrofolate | cytosol | 2.1.1.13 | NZ_CABKNR010000015_1_165 | -
Methionine g lyase | H2O + L-Methionine -> 2-Oxobutanoate + Ammonium + Methanethiol | cytosol | 4.4.1.11 | NZ_CABKNR010000011_1_161 | -
Methionine oxidation (spontaneous) | Hydrogen peroxide + L-Methionine -> H2O + L-Methionine Sulfoxide | cytosol | - | none (spontaneous) | -
L-methionine-S-oxide reductase | L-Methionine Sulfoxide + Reduced thioredoxin -> H2O + L-Methionine + Oxidized thioredoxin | cytosol | 1.8.4.14 | NZ_CABKNR010000011_1_2 | -
Methionine oxidation 2 (spontaneous) | Hydrogen peroxide + L-Methionine -> H2O + L-methionine-R-sulfoxide | cytosol | - | none (spontaneous) | -
L-methionine-R-sulfoxide reductase | L-methionine-R-sulfoxide + Reduced thioredoxin -> H2O + L-Methionine + Oxidized thioredoxin | cytosol | 1.8.4.14 | NZ_CABKNR010000011_1_2 | -
Metb1 | L-Cysteine + O Acetyl L homoserine -> Acetate + L-Cystathionine + H+ | cytosol | 2.5.1.48 | NZ_CABKNR010000016_1_244 | -
Cystathionine g lyase | L-Cystathionine + H2O -> 2-Oxobutanoate + L-Cysteine + Ammonium | cytosol | 4.4.1.1 | NZ_CABKNR010000016_1_244 | -
O-succinylhomoserine lyase (L-cysteine) | L-Cysteine + O-Succinyl-L-homoserine -> L-Cystathionine + H+ + Succinate | cytosol | 2.5.1.48 | NZ_CABKNR010000016_1_244 | -
Cystathionine b-lyase | L-Cystathionine + H2O -> L-Homocysteine + Ammonium + Pyruvate | cytosol | 4.4.1.8 | NZ_CABKNR010000016_1_243 or NZ_CABKNR010000016_1_244 | -
Homoserine O-succinyltransferase | L-Homoserine + Succinyl-CoA -> Coenzyme A + O-Succinyl-L-homoserine | cytosol | 2.3.1.46 | NZ_CABKNR010000011_1_222 | -
O-succinylhomoserine lyase (H2S) | Hydrogen sulfide + O-Succinyl-L-homoserine -> H+ + L-Homocysteine + Succinate | cytosol | 2.5.1.48 | NZ_CABKNR010000012_1_19 or NZ_CABKNR010000016_1_244 | -
O succinylhomoserine lyase  elimination   reversible | H2O + O-Succinyl-L-homoserine -> 2-Oxobutanoate + H+ + Ammonium + Succinate | cytosol | 4.2.99.9 | NZ_CABKNR010000016_1_244 | -